# De Novo Triacylglycerol Biosynthesis TG(20:0/22:6(4Z,7Z,10Z,13Z,16Z,19Z)/24:1(15Z)) (SMP0067583, PW068593)

Organism: Mus musculus
Category: Metabolic

## Description
A triglyceride (TG, triacylglycerol, TAG, or triacylglyceride) is an ester derived from glycerol and three fatty acids. Triglycerides are the main constituents of body fat in humans and other animals, as well as vegetable fat. They are also present in the blood to enable the bidirectional transference of adipose fat and blood glucose from the liver, and are a major component of human skin oils (Wikipedia). De novo biosynthesis of triglycerides is also known as the phosphatidic acid pathway, and it is mainly associated with the liver and adipose tissue. All membrane-localized enzymes are coloured dark green in the image. First, dihydroxyacetone phosphate (or glycerone phosphate) from glycolysis is used by the cytosolic enzyme glycerol-3-phosphate dehydrogenase [NAD(+)] to synthesize sn-glycerol 3-phosphate. Second, the mitochondrial outer membrane enzyme glycerol-3-phosphate acyltransferase esterifies an acyl-group to the sn-1 position of sn-glycerol 3-phosphate to form 1-acyl-sn-glycerol 3-phosphate (lysophosphatidic acid or LPA). The next three steps are localized to the endoplasmic reticulum membrane. The enzyme 1-acyl-sn-glycerol-3-phosphate acyltransferase converts LPA into phosphatidic acid (1,2-diacyl-sn-glycerol 3-phosphate) by esterifying an acyl-group to the sn-2 position of the glycerol backbone. Next, magnesium-dependent phosphatidate phosphatase catalyzes the conversion of phosphatidic acid into diacylglycerol. Last, the enzyme diacylglycerol O-acyltransferase synthesizes triacylglycerol from diacylglycerol and a fatty acyl-CoA.

## Steps
1. NADH + Dihydroxyacetone phosphate + Hydrogen Ion => NAD + Glycerol 3-phosphate; enzyme: Glycerol-3-phosphate dehydrogenase [NAD(+)], cytoplasmic (Gpd1)
2. Eicosanoyl-CoA + Glycerol 3-phosphate => Coenzyme A + LPA(20:0/0:0); enzyme: Glycerol-3-phosphate acyltransferase 1, mitochondrial (Gpam)
3. Transport: LPA(20:0/0:0) [Mitochondrial Outer Membrane] => LPA(20:0/0:0) [Endoplasmic Reticulum Membrane]
4. Docosahexaenoyl-CoA + LPA(20:0/0:0) => Coenzyme A + PA(20:0/22:6(4Z,7Z,10Z,13Z,16Z,19Z)); enzyme: 1-acyl-sn-glycerol-3-phosphate acyltransferase beta (Agpat2)
5. Water + PA(20:0/22:6(4Z,7Z,10Z,13Z,16Z,19Z)) => DG(20:0/22:6(4Z,7Z,10Z,13Z,16Z,19Z)/0:0) + Phosphate; enzyme: Phosphatidate phosphatase LPIN1 (Lpin1)
6. Nervonoyl-CoA + DG(20:0/22:6(4Z,7Z,10Z,13Z,16Z,19Z)/0:0) => Coenzyme A + TG(20:0/22:6(4Z,7Z,10Z,13Z,16Z,19Z)/24:1(15Z)); enzyme: Diacylglycerol O-acyltransferase 1 (Dgat1)

## Linked pathways
Glycolysis via Dihydroxyacetone phosphate

## Proteins
Diacylglycerol O-acyltransferase 1 (Dgat1, Q9Z2A7); Glycerol-3-phosphate acyltransferase 1, mitochondrial (Gpam, Q61586); Phosphatidate phosphatase LPIN1 (Lpin1, Q91ZP3); 1-acyl-sn-glycerol-3-phosphate acyltransferase beta (Agpat2, Q8K3K7); Glycerol-3-phosphate dehydrogenase [NAD(+)], cytoplasmic (Gpd1, P13707)

## Metabolites
Coenzyme A; DG(20:0/22:6(4Z,7Z,10Z,13Z,16Z,19Z)/0:0); Dihydroxyacetone phosphate; Docosahexaenoyl-CoA; Eicosanoyl-CoA; Glycerol 3-phosphate; Hydrogen Ion; LPA(20:0/0:0); NAD; NADH; Nervonoyl-CoA; PA(20:0/22:6(4Z,7Z,10Z,13Z,16Z,19Z)); Phosphate; TG(20:0/22:6(4Z,7Z,10Z,13Z,16Z,19Z)/24:1(15Z)); Water